# Cardiolipin Biosynthesis CL(i-12:0/a-17:0/i-19:0/i-24:0) (SMP0050341, PW051249)

Organism: Homo sapiens
Category: Disease

## Description
Cardiolipin (CL) is an important component of the inner mitochondrial membrane where it constitutes about 20% of the total lipid composition. It is essential for the optimal function of numerous enzymes that are involved in mitochondrial energy metabolism. (Wikipedia) Cardiolipin biosynthesis occurs mainly in the mitochondria, but there also exists an alternative synthesis route for CDP-diacylglycerol that takes place in the endoplasmic reticulum. This second route may supplement this pathway. All membrane-localized enzymes are coloured dark green in the image. First, dihydroxyacetone phosphate (or glycerone phosphate) from glycolysis is used by the cytosolic enzyme glycerol-3-phosphate dehydrogenase [NAD(+)] to synthesize sn-glycerol 3-phosphate. Second, the mitochondrial outer membrane enzyme glycerol-3-phosphate acyltransferase esterifies an acyl-group to the sn-1 position of sn-glycerol 3-phosphate to form 1-acyl-sn-glycerol 3-phosphate (lysophosphatidic acid or LPA). Third, the enzyme 1-acyl-sn-glycerol-3-phosphate acyltransferase converts LPA into phosphatidic acid (PA or 1,2-diacyl-sn-glycerol 3-phosphate) by esterifying an acyl-group to the sn-2 position of the glycerol backbone. PA is then transferred to the inner mitochondrial membrane to continue cardiolipin synthesis. Fourth, magnesium-dependent phosphatidate cytidylyltransferase catalyzes the conversion of PA into CDP-diacylglycerol. Fifth, CDP-diacylglycerol--glycerol-3-phosphate 3-phosphatidyltransferase synthesizes phosphatidylglycerophosphate (PGP). Sixth, phosphatidylglycerophosphatase and protein-tyrosine phosphatase dephosphorylates PGP to form phosphatidylglycerol (PG). Last, cardiolipin synthase catalyzes the synthesis of cardiolipin by transferring a phosphatidyl group from a second CDP-diacylglycerol to PG. It requires a divalent metal cation cofactor. Newly synthesized cardiolipins undergo remodeling, a process carried out by the enzyme tafazzin. A mutated tafazzin gene disrupts this post-synthetic remodeling and causes Barth syndrome (BTHS), an X-linked human disease (PMID: 16973164). BTHS patients seem to lack acyl specificity and consequently, many potential cardiolipin species can exist (PMID: 16226238).

## Steps
1. NADH + Dihydroxyacetone phosphate + Hydrogen Ion => NAD + Glycerol 3-phosphate; catalysed by Glycerol-3-phosphate dehydrogenase [NAD(+)], cytoplasmic (GPD1)
2. Isododecanoyl-CoA + Glycerol 3-phosphate => Coenzyme A + LPA(i-12:0/0:0); catalysed by Glycerol-3-phosphate acyltransferase 1, mitochondrial (GPAM)
3. LPA(i-12:0/0:0) + Anteisoheptadecanoyl-CoA => Coenzyme A + PA(i-12:0/a-17:0); catalysed by 1-acyl-sn-glycerol-3-phosphate acyltransferase epsilon (AGPAT5)
4. Cytidine triphosphate + PA(i-12:0/a-17:0) => CDP-DG(i-12:0/a-17:0) + Pyrophosphate; catalysed by Phosphatidate cytidylyltransferase 2 (CDS2); EC 2.7.7.41
5. CDP-DG(i-12:0/a-17:0) + Glycerol 3-phosphate => Cytidine monophosphate + PGP(i-12:0/a-17:0); catalysed by CDP-diacylglycerol--glycerol-3-phosphate 3-phosphatidyltransferase, mitochondrial (PGS1); EC 2.7.8.5
6. Water + PGP(i-12:0/a-17:0) => Phosphate + PG(i-12:0/a-17:0); catalysed by Phosphatidylglycerophosphatase and protein-tyrosine phosphatase 1 (PTPMT1)
7. CDP-DG(i-19:0/i-24:0) + PG(i-12:0/a-17:0) => Cytidine monophosphate + CL(i-12:0/a-17:0/i-19:0/i-24:0); catalysed by Cardiolipin synthase (CRLS1)

## Linked pathways
Glycolysis via Dihydroxyacetone phosphate

## Proteins
Phosphatidate cytidylyltransferase 2 (CDS2, O95674); Cardiolipin synthase (CRLS1, Q9UJA2); CDP-diacylglycerol--glycerol-3-phosphate 3-phosphatidyltransferase, mitochondrial (PGS1, Q32NB8); Glycerol-3-phosphate acyltransferase 1, mitochondrial (GPAM, Q9HCL2); Glycerol-3-phosphate dehydrogenase [NAD(+)], cytoplasmic (GPD1, P21695); Phosphatidylglycerophosphatase and protein-tyrosine phosphatase 1 (PTPMT1, Q8WUK0); 1-acyl-sn-glycerol-3-phosphate acyltransferase epsilon (AGPAT5, Q9NUQ2)

## Metabolites
Anteisoheptadecanoyl-CoA; CDP-DG(i-12:0/a-17:0); CDP-DG(i-19:0/i-24:0); CL(i-12:0/a-17:0/i-19:0/i-24:0); Coenzyme A; Cytidine monophosphate; Cytidine triphosphate; Dihydroxyacetone phosphate; Glycerol 3-phosphate; Hydrogen Ion; Isododecanoyl-CoA; LPA(i-12:0/0:0); NAD; NADH; PA(i-12:0/a-17:0); PG(i-12:0/a-17:0); PGP(i-12:0/a-17:0); Phosphate; Pyrophosphate; Water

## References
PMID 16678169, PMID 21173190, PMID 22409430, PMID 18238778, PMID 16460752, PMID 24549054, PMID 7772607, PMID 14702039, PMID 17974005